NT5042 (franciscozorrilla/melanie_screen_GEMs): Glycerophospholipid metabolism
Organism: an organism or community that the file does not name
83 reactions and 10 genes.
The model file names no subsystems; reactions are grouped by the subsystem or pathway that their identifiers have in BiGG, VMH, KEGG or MetaCyc, so a group may be only a fragment of its pathway.

1. Acyl-(acyl carrier protein):phosphate acyltransferase (C12:0) (ACPPAT120)
   Dodecanoyl-ACP (n-C12:0ACP) + H+ + Phosphate => Acyl carrier protein + Dodecanoly-phosphate (n-C12:0)  (cytosol)
   Genes: NC_014334_2_1458 or NC_014334_2_1459

2. Acylphosphatase (C12:0) (APH120)
   Dodecanoly-phosphate (n-C12:0) + H2O => Dodecanoate (n-C12:0) + 2 H+ + Phosphate  (cytosol)

3. Acyl-(acyl carrier protein):phosphate acyltransferase (C14:0) (ACPPAT140)
   H+ + Myristoyl-ACP (n-C14:0ACP) + Phosphate => Acyl carrier protein + Tetradecanoyl-phosphate (n-C14:0)  (cytosol)
   Genes: NC_014334_2_1458 or NC_014334_2_1459

4. Acylphosphatase (C14:0) (APH140)
   H2O + Tetradecanoyl-phosphate (n-C14:0) => 2 H+ + Phosphate + Tetradecanoate (n-C14:0)  (cytosol)

5. Acyl-(acyl carrier protein):phosphate acyltransferase (C14:1) (ACPPAT141)
   H+ + Phosphate + Cis-tetradec-7-enoyl-[acyl-carrier protein] (n-C14:1) => Acyl carrier protein + Tetradecanoyl-phosphate (n-C14:1)  (cytosol)
   Genes: NC_014334_2_1458 or NC_014334_2_1459

6. Acylphosphatase (C14:1) (APH141)
   H2O + Tetradecanoyl-phosphate (n-C14:1) => 2 H+ + Phosphate + Tetradecenoate (n-C14:1)  (cytosol)

7. 2-acyl-glycerophospho-ethanolamine acyltransferase (n-C14:1) (2AGPEAT141)
   2-Acyl-sn-glycero-3-phosphoethanolamine (n-C14:1) + ATP + Tetradecenoate (n-C14:1) => AMP + Phosphatidylethanolamine (ditetradec-7-enoyl, n-C14:1) + Diphosphate  (cytosol)

8. Acyl-(acyl carrier protein):phosphate acyltransferase (C16:0) (ACPPAT160)
   H+ + Palmitoyl-ACP (n-C16:0ACP) + Phosphate => Acyl carrier protein + Hexadecanoyl-phosphate (n-C16:0)  (cytosol)
   Genes: NC_014334_2_1458 or NC_014334_2_1459

9. Acylphosphatase (C16:0) (APH160)
   H2O + Hexadecanoyl-phosphate (n-C16:0) => 2 H+ + Hexadecanoate (n-C16:0) + Phosphate  (cytosol)

10. Acyl-(acyl carrier protein):phosphate acyltransferase (C16:1) (ACPPAT161)
   H+ + Cis-hexadec-9-enoyl-[acyl-carrier protein] (n-C16:1) + Phosphate => Acyl carrier protein + Hexadecanoyl-phosphate (n-C16:1)  (cytosol)
   Genes: NC_014334_2_1458 or NC_014334_2_1459

11. Acylphosphatase (C16:1) (APH161)
   H2O + Hexadecanoyl-phosphate (n-C16:1) => 2 H+ + Hexadecenoate (n-C16:1) + Phosphate  (cytosol)

12. Acyl-(acyl carrier protein):phosphate acyltransferase (C18:0) (ACPPAT180)
   H+ + Octadecanoyl-ACP (n-C18:0ACP) + Phosphate => Acyl carrier protein + Octadecanoyl-phosphate (n-C18:0)  (cytosol)
   Genes: NC_014334_2_1458 or NC_014334_2_1459

13. Acylphosphatase (C18:0) (APH180)
   H2O + Octadecanoyl-phosphate (n-C18:0) => 2 H+ + Octadecanoate (n-C18:0) + Phosphate  (cytosol)

14. Acyl-(acyl carrier protein):phosphate acyltransferase (C18:1) (ACPPAT181)
   H+ + Cis-octadec-11-enoyl-[acyl-carrier protein] (n-C18:1) + Phosphate => Acyl carrier protein + Octadecanoyl-phosphate (n-C18:1)  (cytosol)
   Genes: NC_014334_2_1458 or NC_014334_2_1459

15. Acylphosphatase (C18:1) (APH181)
   H2O + Octadecanoyl-phosphate (n-C18:1) => 2 H+ + Octadecenoate (n-C18:1) + Phosphate  (cytosol)

16. Diacylglycerol kinase (n-C12:0) (DAGK120)
   1,2-Diacyl-sn-glycerol (didodecanoyl, n-C12:0) + ATP => ADP + H+ + 1,2-didodecanoyl-sn-glycerol 3-phosphate  (cytosol)
   Genes: NC_014334_2_936

17. CDP-diacylglycerol synthetase (n-C12:0) (DASYN120), EC 2.7.7.41
   CTP + H+ + 1,2-didodecanoyl-sn-glycerol 3-phosphate => CDP-1,2-didodecanoylglycerol + Diphosphate  (cytosol)
   Genes: NC_014334_2_2544

18. Phosphatidylserine syntase (n-C12:0) (PSSA120), EC 2.7.8.8
   CDP-1,2-didodecanoylglycerol + L-Serine => CMP + H+ + Phosphatidylserine (didodecanoyl, n-C12:0)  (cytosol)

19. Phosphatidylserine decarboxylase (n-C12:0) (PSD120), EC 4.1.1.65
   H+ + Phosphatidylserine (didodecanoyl, n-C12:0) => CO2 + Phosphatidylethanolamine (didodecanoyl, n-C12:0)  (cytosol)

20. Diacylglycerol kinase (n-C14:0) (DAGK140)
   1,2-Diacyl-sn-glycerol (ditetradecanoyl, n-C14:0) + ATP => ADP + H+ + 1,2-ditetradecanoyl-sn-glycerol 3-phosphate  (cytosol)
   Genes: NC_014334_2_936

21. CDP-diacylglycerol synthetase (n-C14:0) (DASYN140), EC 2.7.7.41
   CTP + H+ + 1,2-ditetradecanoyl-sn-glycerol 3-phosphate => CDP-1,2-ditetradecanoylglycerol + Diphosphate  (cytosol)
   Genes: NC_014334_2_2544

22. Phosphatidylserine syntase (n-C14:0) (PSSA140)
   CDP-1,2-ditetradecanoylglycerol + L-Serine => CMP + H+ + Phosphatidylserine (ditetradecanoyl, n-C14:0)  (cytosol)

23. Phosphatidylserine decarboxylase (n-C14:0) (PSD140)
   H+ + Phosphatidylserine (ditetradecanoyl, n-C14:0) => CO2 + Phosphatidylethanolamine (ditetradecanoyl, n-C14:0)  (cytosol)

24. Diacylglycerol kinase (n-C14:1) (DAGK141)
   1,2-Diacyl-sn-glycerol (ditetradec-7-enoyl, n-C14:1) + ATP => ADP + H+ + 1,2-ditetradec-7-enoyl-sn-glycerol 3-phosphate  (cytosol)
   Genes: NC_014334_2_936

25. Diacylglycerol kinase (n-C16:0) (DAGK160), EC 2.7.1.107
   1,2-Diacyl-sn-glycerol (dihexadecanoyl, n-C16:0) + ATP => ADP + H+ + 1,2-dihexadecanoyl-sn-glycerol 3-phosphate  (cytosol)
   Genes: NC_014334_2_936

26. CDP-diacylglycerol synthetase (n-C16:0) (DASYN160), EC 2.7.7.41
   CTP + H+ + 1,2-dihexadecanoyl-sn-glycerol 3-phosphate => CDP-1,2-dihexadecanoylglycerol + Diphosphate  (cytosol)
   Genes: NC_014334_2_2544

27. CDPPT160
   CDP-1,2-dihexadecanoylglycerol + Myo-Inositol => CMP + H+ + Phosphatidyl 1D myo inositol  (cytosol)

28. Phosphatidylserine syntase (n-C16:0) (PSSA160), EC 2.7.8.8
   CDP-1,2-dihexadecanoylglycerol + L-Serine => CMP + H+ + Phosphatidylserine (dihexadecanoyl, n-C16:0)  (cytosol)

29. Phosphatidylserine decarboxylase (n-C16:0) (PSD160), EC 4.1.1.65
   H+ + Phosphatidylserine (dihexadecanoyl, n-C16:0) => CO2 + Phosphatidylethanolamine (dihexadecanoyl, n-C16:0)  (cytosol)

30. Diacylglycerol kinase (n-C16:1) (DAGK161)
   1,2-Diacyl-sn-glycerol (dihexadec-9-enoyl, n-C16:1) + ATP => ADP + H+ + 1,2-dihexadec-9-enoyl-sn-glycerol 3-phosphate  (cytosol)
   Genes: NC_014334_2_936

31. CDP-diacylglycerol synthetase (n-C16:1) (DASYN161), EC 2.7.7.41
   CTP + H+ + 1,2-dihexadec-9-enoyl-sn-glycerol 3-phosphate => CDP-1,2-dihexadec-9-enoylglycerol + Diphosphate  (cytosol)
   Genes: NC_014334_2_2544

32. CDP-Diacylglycerol pyrophostatase (n-C16:1) (CDAPPA161), EC 3.6.1.26
   CDP-1,2-dihexadec-9-enoylglycerol + H2O => CMP + 2 H+ + 1,2-dihexadec-9-enoyl-sn-glycerol 3-phosphate  (cytosol)

33. Diacylglycerol kinase (n-C18:0) (DAGK180)
   1,2-Diacyl-sn-glycerol (dioctadecanoyl, n-C18:0) + ATP => ADP + H+ + 1,2-dioctadecanoyl-sn-glycerol 3-phosphate  (cytosol)
   Genes: NC_014334_2_936

34. CDP-diacylglycerol synthetase (n-C18:0) (DASYN180), EC 2.7.7.41
   CTP + H+ + 1,2-dioctadecanoyl-sn-glycerol 3-phosphate => CDP-1,2-dioctadecanoylglycerol + Diphosphate  (cytosol)
   Genes: NC_014334_2_2544

35. Phosphatidylserine syntase (n-C18:0) (PSSA180), EC 2.7.8.8
   CDP-1,2-dioctadecanoylglycerol + L-Serine => CMP + H+ + Phosphatidylserine (dioctadecanoyl, n-C18:0)  (cytosol)

36. Phosphatidylserine decarboxylase (n-C18:0) (PSD180), EC 4.1.1.65
   H+ + Phosphatidylserine (dioctadecanoyl, n-C18:0) => CO2 + Phosphatidylethanolamine (dioctadecanoyl, n-C18:0)  (cytosol)

37. Diacylglycerol kinase (n-C18:1) (DAGK181)
   1,2-Diacyl-sn-glycerol (dioctadec-11-enoyl, n-C18:1) + ATP => ADP + H+ + 1,2-dioctadec-11-enoyl-sn-glycerol 3-phosphate  (cytosol)
   Genes: NC_014334_2_936

38. CDP-diacylglycerol synthetase (n-C18:1) (DASYN181), EC 2.7.7.41
   CTP + H+ + 1,2-dioctadec-11-enoyl-sn-glycerol 3-phosphate => CDP-1,2-dioctadec-11-enoylglycerol + Diphosphate  (cytosol)
   Genes: NC_014334_2_2544

39. Phosphatidylglycerol synthase (n-C18:1) (PGSA181), EC 2.7.8.5
   CDP-1,2-dioctadec-11-enoylglycerol + Glycerol 3-phosphate => CMP + H+ + Phosphatidylglycerophosphate (dioctadec-11-enoyl, n-C18:1)  (cytosol)

40. Phosphatidylserine syntase (n-C18:1) (PSSA181), EC 2.7.8.8
   CDP-1,2-dioctadec-11-enoylglycerol + L-Serine => CMP + H+ + Phosphatidylserine (dioctadec-11-enoyl, n-C18:1)  (cytosol)

41. Phosphatidylserine decarboxylase (n-C18:1) (PSD181), EC 4.1.1.65
   H+ + Phosphatidylserine (dioctadec-11-enoyl, n-C18:1) => CO2 + Phosphatidylethanolamine (dioctadec-11-enoyl, n-C18:1)  (cytosol)

42. Glycerophosphodiester phosphodiesterase (Glycerophosphocholine) (GPDDA1), EC 3.1.4.46
   Sn-Glycero-3-phosphocholine + H2O => Choline + Glycerol 3-phosphate + H+  (cytosol)
   Genes: NC_014334_2_1576 or NC_014334_2_2526 or NC_014334_2_702

43. Glycerol-3-phosphate acyltransferase (C12:0) (G3PAT120), EC 2.3.1.15
   Dodecanoyl-ACP (n-C12:0ACP) + Glycerol 3-phosphate => 1-dodecanoyl-sn-glycerol 3-phosphate + Acyl carrier protein  (cytosol)
   Genes: NC_014334_2_1458 or NC_014334_2_1459

44. 1-tetradecanoyl-sn-glycerol 3-phosphate O-acyltransferase (n-C12:0) (AGPAT120), EC 2.3.1.51
   1-dodecanoyl-sn-glycerol 3-phosphate + Dodecanoyl-ACP (n-C12:0ACP) => Acyl carrier protein + 1,2-didodecanoyl-sn-glycerol 3-phosphate  (cytosol)

45. Glycerol-3-phosphate acyltransferase (C14:0) (G3PAT140), EC 2.3.1.15
   Glycerol 3-phosphate + Myristoyl-ACP (n-C14:0ACP) => 1-tetradecanoyl-sn-glycerol 3-phosphate + Acyl carrier protein  (cytosol)
   Genes: NC_014334_2_1458 or NC_014334_2_1459

46. 1-tetradecanoyl-sn-glycerol 3-phosphate O-acyltransferase (n-C14:0) (AGPAT140), EC 2.3.1.51
   1-tetradecanoyl-sn-glycerol 3-phosphate + Myristoyl-ACP (n-C14:0ACP) => Acyl carrier protein + 1,2-ditetradecanoyl-sn-glycerol 3-phosphate  (cytosol)

47. Glycerol-3-phosphate acyltransferase (C16:0) (G3PAT160), EC 2.3.1.15
   Glycerol 3-phosphate + Palmitoyl-ACP (n-C16:0ACP) => 1-hexadecanoyl-sn-glycerol 3-phosphate + Acyl carrier protein  (cytosol)
   Genes: NC_014334_2_1264 or NC_014334_2_1458 or NC_014334_2_1459

48. 1-hexadecanoyl-sn-glycerol 3-phosphate O-acyltransferase (n-C16:0) (AGPAT160), EC 2.3.1.51
   1-hexadecanoyl-sn-glycerol 3-phosphate + Palmitoyl-ACP (n-C16:0ACP) => Acyl carrier protein + 1,2-dihexadecanoyl-sn-glycerol 3-phosphate  (cytosol)

49. Glycerol-3-phosphate acyltransferase (C16:1) (G3PAT161), EC 2.3.1.15
   Glycerol 3-phosphate + Cis-hexadec-9-enoyl-[acyl-carrier protein] (n-C16:1) => 1-hexadec-9-enoyl-sn-glycerol 3-phosphate + Acyl carrier protein  (cytosol)
   Genes: NC_014334_2_1264 or NC_014334_2_1458 or NC_014334_2_1459

50. 1-hexadec-7-enoyl-sn-glycerol 3-phosphate O-acyltransferase (n-C16:1) (AGPAT161), EC 2.3.1.51
   1-hexadec-9-enoyl-sn-glycerol 3-phosphate + Cis-hexadec-9-enoyl-[acyl-carrier protein] (n-C16:1) => Acyl carrier protein + 1,2-dihexadec-9-enoyl-sn-glycerol 3-phosphate  (cytosol)

51. Glycerol-3-phosphate acyltransferase (C18:0) (G3PAT180), EC 2.3.1.15
   Glycerol 3-phosphate + Octadecanoyl-ACP (n-C18:0ACP) => 1-octadecanoyl-sn-glycerol 3-phosphate + Acyl carrier protein  (cytosol)
   Genes: NC_014334_2_1264 or NC_014334_2_1458 or NC_014334_2_1459

52. 1-octadecanoyl-sn-glycerol 3-phosphate O-acyltransferase (n-C18:0) (AGPAT180), EC 2.3.1.51
   1-octadecanoyl-sn-glycerol 3-phosphate + Octadecanoyl-ACP (n-C18:0ACP) => Acyl carrier protein + 1,2-dioctadecanoyl-sn-glycerol 3-phosphate  (cytosol)

53. Glycerol-3-phosphate acyltransferase (C18:1) (G3PAT181), EC 2.3.1.15
   Glycerol 3-phosphate + Cis-octadec-11-enoyl-[acyl-carrier protein] (n-C18:1) => 1-octadec-11-enoyl-sn-glycerol 3-phosphate + Acyl carrier protein  (cytosol)
   Genes: NC_014334_2_1264 or NC_014334_2_1458 or NC_014334_2_1459

54. 1-octadec-7-enoyl-sn-glycerol 3-phosphate O-acyltransferase (n-C18:1) (AGPAT181), EC 2.3.1.51
   1-octadec-11-enoyl-sn-glycerol 3-phosphate + Cis-octadec-11-enoyl-[acyl-carrier protein] (n-C18:1) => Acyl carrier protein + 1,2-dioctadec-11-enoyl-sn-glycerol 3-phosphate  (cytosol)

55. Glycerol-3-phosphate dehydrogenase (NAD) (G3PD1), EC 1.1.1.94
   Glycerol 3-phosphate + NAD+ <=> Dihydroxyacetone phosphate + H+ + NADH  (cytosol)
   Genes: NC_014334_2_801

56. Glycerol 3 phosphate dehydrogenase  menaquinone 7 (G3PD4)
   Glycerol 3-phosphate + Menaquinone 7 => Dihydroxyacetone phosphate + Menaquinol 7  (cytosol)
   Genes: NC_014334_2_554

57. Glycerophosphodiester phosphodiesterase (Glycerophosphoserine) (GPDDA3), EC 3.1.4.46
   Glycerophosphoserine + H2O => Glycerol 3-phosphate + H+ + L-Serine  (cytosol)
   Genes: NC_014334_2_1576 or NC_014334_2_2526 or NC_014334_2_702

58. Glycerophosphodiester phosphodiesterase (Glycerophosphoserine) (GPDDA3pp), EC 3.1.4.46
   Glycerophosphoserine + H2O => Glycerol 3-phosphate + H+ + L-Serine  (periplasm)

59. Glycerophosphodiester phosphodiesterase (Glycerophosphoglycerol) (GPDDA4), EC 3.1.4.46
   Glycerophosphoglycerol + H2O => Glycerol + Glycerol 3-phosphate + H+  (cytosol)
   Genes: NC_014334_2_1576 or NC_014334_2_2526 or NC_014334_2_702

60. Glycerophosphodiester phosphodiesterase (Glycerophosphoinositol) (GPDDA5), EC 3.1.4.44
   Sn-Glycero-3-phospho-1-inositol + H2O => Glycerol 3-phosphate + H+ + Myo-Inositol  (cytosol)
   Genes: NC_014334_2_1576 or NC_014334_2_2526 or NC_014334_2_702

61. Lysophospholipase L2 (2-acylglycerophosphotidate, n-C16:1) (LPLIPAL2A161)
   2-hexadec-9-enoyl-sn-glycerol 3-phosphate + H2O => Glycerol 3-phosphate + 2 H+ + Hexadecenoate (n-C16:1)  (cytosol)

62. Lysophospholipase L2 (2-acylglycerophosphoethanolamine, n-C12:0) (LPLIPAL2E120)
   2-Acyl-sn-glycero-3-phosphoethanolamine (n-C12:0) + H2O => Dodecanoate (n-C12:0) + Sn-Glycero-3-phosphoethanolamine + H+  (cytosol)

63. Glycerophosphodiester phosphodiesterase (Glycerophosphoethanolamine) (GPDDA2), EC 3.1.4.46
   Sn-Glycero-3-phosphoethanolamine + H2O => Ethanolamine + Glycerol 3-phosphate + H+  (cytosol)
   Genes: NC_014334_2_1576 or NC_014334_2_2526 or NC_014334_2_702

64. Lysophospholipase L2 (2-acylglycerophosphoethanolamine, n-C14:0) (LPLIPAL2E140)
   2-Acyl-sn-glycero-3-phosphoethanolamine (n-C14:0) + H2O => Sn-Glycero-3-phosphoethanolamine + H+ + Tetradecanoate (n-C14:0)  (cytosol)

65. Lysophospholipase L2 (2-acylglycerophosphoethanolamine, n-C18:1) (LPLIPAL2E181)
   2-Acyl-sn-glycero-3-phosphoethanolamine (n-C18:1) + H2O => Sn-Glycero-3-phosphoethanolamine + H+ + Octadecenoate (n-C18:1)  (cytosol)

66. Phosphatidate phosphatase (periplasmic, n-C12:0) (PAPA120pp)
   H2O + 1,2-didodecanoyl-sn-glycerol 3-phosphate => 1,2-Diacyl-sn-glycerol (didodecanoyl, n-C12:0) + Phosphate  (periplasm)

67. Phosphatidate phosphatase (periplasmic, n-C14:0) (PAPA140pp)
   H2O + 1,2-ditetradecanoyl-sn-glycerol 3-phosphate => 1,2-Diacyl-sn-glycerol (ditetradecanoyl, n-C14:0) + Phosphate  (periplasm)

68. Phosphatidate phosphatase (periplasmic, n-C14:1) (PAPA141pp)
   H2O + 1,2-ditetradec-7-enoyl-sn-glycerol 3-phosphate => 1,2-Diacyl-sn-glycerol (ditetradec-7-enoyl, n-C14:1) + Phosphate  (periplasm)

69. Phosphatidate phosphatase (periplasmic, n-C16:1) (PAPA161pp)
   H2O + 1,2-dihexadec-9-enoyl-sn-glycerol 3-phosphate => 1,2-Diacyl-sn-glycerol (dihexadec-9-enoyl, n-C16:1) + Phosphate  (periplasm)

70. Phosphatidate phosphatase (periplasmic, n-C18:0) (PAPA180pp)
   H2O + 1,2-dioctadecanoyl-sn-glycerol 3-phosphate => 1,2-Diacyl-sn-glycerol (dioctadecanoyl, n-C18:0) + Phosphate  (periplasm)

71. Phosphatidate phosphatase (periplasmic, n-C18:1) (PAPA181pp)
   H2O + 1,2-dioctadec-11-enoyl-sn-glycerol 3-phosphate => 1,2-Diacyl-sn-glycerol (dioctadec-11-enoyl, n-C18:1) + Phosphate  (periplasm)

72. Phosphatidylglycerol phosphate phosphatase (periplasm, n-C18:1) (PGPP181pp), EC 3.1.3.27
   H2O + Phosphatidylglycerophosphate (dioctadec-11-enoyl, n-C18:1) => Phosphatidylglycerol (dioctadec-11-enoyl, n-C18:1) + Phosphate  (periplasm)

73. Phospholipase A2 (phosphatidylglycerol, n-C18:1) (periplasm) (PLIPA2G181pp)
   H2O + Phosphatidylglycerol (dioctadec-11-enoyl, n-C18:1) => 1-Acyl-sn-glycero-3-phosphoglycerol (n-C18:1) + H+ + Octadecenoate (n-C18:1)  (periplasm)

74. Lysophospholipase L1 (2-acylglycerophosphoglycerol, n-C18:1) (periplasm) (LPLIPAL1G181pp)
   1-Acyl-sn-glycero-3-phosphoglycerol (n-C18:1) + H2O => Glycerophosphoglycerol + H+ + Octadecenoate (n-C18:1)  (periplasm)

75. Phospholipase A1 (phosphatidate, n-C16:1) (periplasm) (PLIPA1A161pp)
   H2O + 1,2-dihexadec-9-enoyl-sn-glycerol 3-phosphate => 2-hexadec-9-enoyl-sn-glycerol 3-phosphate + Hexadecenoate (n-C16:1)  (periplasm)

76. Phospholipase A1 (phosphatidylethanolamine, n-C12:0) (periplasm) (PLIPA1E120pp)
   H2O + Phosphatidylethanolamine (didodecanoyl, n-C12:0) => 2-Acyl-sn-glycero-3-phosphoethanolamine (n-C12:0) + Dodecanoate (n-C12:0) + H+  (periplasm)

77. Phospholipase A1 (phosphatidylethanolamine, n-C14:0) (periplasm) (PLIPA1E140pp)
   H2O + Phosphatidylethanolamine (ditetradecanoyl, n-C14:0) => 2-Acyl-sn-glycero-3-phosphoethanolamine (n-C14:0) + H+ + Tetradecanoate (n-C14:0)  (periplasm)

78. Phospholipase A1 (phosphatidylethanolamine, n-C14:1) (periplasm) (PLIPA1E141pp)
   H2O + Phosphatidylethanolamine (ditetradec-7-enoyl, n-C14:1) => 2-Acyl-sn-glycero-3-phosphoethanolamine (n-C14:1) + H+ + Tetradecenoate (n-C14:1)  (periplasm)

79. Phospholipase A1 (phosphatidylethanolamine, n-C18:1) (periplasm) (PLIPA1E181pp)
   H2O + Phosphatidylethanolamine (dioctadec-11-enoyl, n-C18:1) => 2-Acyl-sn-glycero-3-phosphoethanolamine (n-C18:1) + H+ + Octadecenoate (n-C18:1)  (periplasm)

80. Phospholipase A2 (phosphatidylethanolamine, n-C16:0) (periplasm) (PLIPA2E160pp)
   H2O + Phosphatidylethanolamine (dihexadecanoyl, n-C16:0) => 1-Acyl-sn-glycero-3-phosphoethanolamine (n-C16:0) + H+ + Hexadecanoate (n-C16:0)  (periplasm)

81. Lysophospholipase L1 (2-acylglycerophosphoethanolamine, n-C16:0) (periplasm) (LPLIPAL1E160pp)
   1-Acyl-sn-glycero-3-phosphoethanolamine (n-C16:0) + H2O => Sn-Glycero-3-phosphoethanolamine + H+ + Hexadecanoate (n-C16:0)  (periplasm)

82. Phospholipase A2 (phosphatidylethanolamine, n-C18:0) (periplasm) (PLIPA2E180pp)
   H2O + Phosphatidylethanolamine (dioctadecanoyl, n-C18:0) => 1-Acyl-sn-glycero-3-phosphoethanolamine (n-C18:0) + H+ + Octadecanoate (n-C18:0)  (periplasm)

83. Lysophospholipase L1 (2-acylglycerophosphoethanolamine, n-C18:0) (periplasm) (LPLIPAL1E180pp)
   1-Acyl-sn-glycero-3-phosphoethanolamine (n-C18:0) + H2O => Sn-Glycero-3-phosphoethanolamine + H+ + Octadecanoate (n-C18:0)  (periplasm)

Genes: NC_014334_2_1458, NC_014334_2_1459, NC_014334_2_936, NC_014334_2_2544, NC_014334_2_1264, NC_014334_2_801, NC_014334_2_554, NC_014334_2_1576, NC_014334_2_2526, NC_014334_2_702